Phenylalanine, tyrosine and tryptophan biosynthesis in an organism or community that the file does not name
Subsystem of bin89.mdl (vicru93/Community-scale-metabolic-modelling-in-AD), a genome-scale metabolic model of an organism or community that the file does not name. It holds 12 reactions and 16 genes.
The model file names no subsystems; reactions are grouped by the subsystem or pathway that their identifiers have in BiGG, VMH, KEGG or MetaCyc, so a group may be only a fragment of its pathway.

1. ATP:shikimate 3-phosphotransferase (rxn01739_c0), EC 2.7.1.71
   ATP + Shikimate -> ADP + H+ + 3-phosphoshikimate  (cytosol)
   Genes: bin89.fa_assembly.RAST.CDS.2199_mRNA and bin89.fa_assembly.RAST.CDS.2199

2. Phosphoenolpyruvate:3-phosphoshikimate 5-O-(1-carboxyvinyl)-transferase (rxn02476_c0), EC 2.5.1.19
   Phosphoenolpyruvate + 3-phosphoshikimate <-> Phosphate + 5-O--1-Carboxyvinyl-3-phosphoshikimate  (cytosol)
   Genes: bin89.fa_assembly.RAST.CDS.2743 and bin89.fa_assembly.RAST.CDS.2743_mRNA

3. 5-O-(1-Carboxyvinyl)-3-phosphoshikimate phosphate-lyase (chorismate-forming) (rxn01255_c0), EC 4.2.3.5
   5-O--1-Carboxyvinyl-3-phosphoshikimate -> Phosphate + Chorismate  (cytosol)
   Genes: bin89.fa_assembly.RAST.CDS.2073_mRNA and bin89.fa_assembly.RAST.CDS.2073

4. Chorismate pyruvate-lyase (amino-accepting) (rxn00727_c0), EC 4.1.3.27
   L-Glutamine + Chorismate -> Pyruvate + L-Glutamate + H+ + Anthranilate  (cytosol)
   Genes: bin89.fa_assembly.RAST.CDS.1901

5. Chorismate pyruvatemutase (rxn01256_c0), EC 5.4.99.5
   Chorismate -> Prephenate  (cytosol)
   Genes: bin89.fa_assembly.RAST.CDS.151

6. Prephenate:NAD+ oxidoreductase(decarboxylating) (rxn01268_c0), EC 1.3.1.12
   NAD + Prephenate -> NADH + CO2 + p-hydroxyphenylpyruvate  (cytosol)
   Genes: bin89.fa_assembly.RAST.CDS.2743 and bin89.fa_assembly.RAST.CDS.2743_mRNA

7. prephenate hydro-lyase (decarboxylating; phenylpyruvate-forming) (rxn01000_c0), EC 4.2.1.91, 4.2.1.51
   H+ + Prephenate -> H2O + CO2 + Phenylpyruvate  (cytosol)
   Genes: bin89.fa_assembly.RAST.CDS.151

8. chorismate pyruvate-lyase (amino-accepting; anthranilate-forming) (rxn00726_c0), EC 4.1.3.27
   NH3 + Chorismate -> H2O + Pyruvate + H+ + Anthranilate  (cytosol)
   Genes: bin89.fa_assembly.RAST.CDS.1901

9. Shikimate:NADP+ 3-oxidoreductase (rxn01740_c0), EC 1.1.1.25, 1.1.1.282
   NADP + Shikimate <-> NADPH + H+ + 3-Dehydroshikimate  (cytosol)
   Genes: bin89.fa_assembly.RAST.CDS.595_mRNA and bin89.fa_assembly.RAST.CDS.595

10. Phosphoenolpyruvate:D-erythrose-4-phosphate C-(1-carboxyvinyl)transferase (phosphate hydrolysing, 2-carboxy-2-oxoethyl-forming) (rxn01332_c0), EC 2.5.1.54, 4.1.2.15
   H2O + Phosphoenolpyruvate + D-Erythrose4-phosphate -> Phosphate + DAHP  (cytosol)
   Genes: bin89.fa_assembly.RAST.CDS.151

11. 2-Dehydro-3-deoxy-D-arabino-heptonate 7-phosphate phosphate-lyase (cyclyzing) (rxn02212_c0), EC 4.2.3.4
   DAHP -> Phosphate + 5-Dehydroquinate  (cytosol)
   Genes: bin89.fa_assembly.RAST.CDS.2742 and bin89.fa_assembly.RAST.CDS.2742_mRNA

12. 3-Dehydroquinate hydro-lyase (rxn02213_c0), EC 4.2.1.10
   5-Dehydroquinate -> H2O + 3-Dehydroshikimate  (cytosol)
   Genes: bin89.fa_assembly.RAST.CDS.3172_mRNA and bin89.fa_assembly.RAST.CDS.3172 and bin89.fa_assembly.RAST.CDS.2976 and bin89.fa_assembly.RAST.CDS.2976_mRNA

Genes: bin89.fa_assembly.RAST.CDS.2199_mRNA, bin89.fa_assembly.RAST.CDS.2199, bin89.fa_assembly.RAST.CDS.2743, bin89.fa_assembly.RAST.CDS.2743_mRNA, bin89.fa_assembly.RAST.CDS.2742, bin89.fa_assembly.RAST.CDS.2742_mRNA, bin89.fa_assembly.RAST.CDS.1901, bin89.fa_assembly.RAST.CDS.151, bin89.fa_assembly.RAST.CDS.595_mRNA, bin89.fa_assembly.RAST.CDS.595, bin89.fa_assembly.RAST.CDS.2073_mRNA, bin89.fa_assembly.RAST.CDS.2073, bin89.fa_assembly.RAST.CDS.3172_mRNA, bin89.fa_assembly.RAST.CDS.3172, bin89.fa_assembly.RAST.CDS.2976, bin89.fa_assembly.RAST.CDS.2976_mRNA